Pathway: Metabolic pathways - Vibrio nigripulchritudo (part 3 of 10)
KEGG pathway vni01100
Organism: Vibrio nigripulchritudo (Prokaryotes > Bacteria > other Gammaproteobacteria > Vibrio)
The steps and any description are KEGG's general ones. This genome's genes are matched to them by orthology.

## Menaquinone biosynthesis, chorismate (+ polyprenyl-PP) => menaquinol (module M00116, complete in this genome)
Step 2: Isochorismate <=> 2-Succinyl-5-enolpyruvyl-6-hydroxy-3-cyclohexene-1-carboxylate. Isochorismate + 2-Oxoglutarate <=> 2-Succinyl-5-enolpyruvyl-6-hydroxy-3-cyclohexene-1-carboxylate + CO2 (R08165, EC 2.2.1.9). Catalysed by 2-succinyl-5-enolpyruvyl-6-hydroxy-3-cyclohexene-1-carboxylate synthase: menD (VIBNI_A2414).
Step 3: 2-Succinyl-5-enolpyruvyl-6-hydroxy-3-cyclohexene-1-carboxylate <=> (1R,6R)-6-Hydroxy-2-succinylcyclohexa-2,4-diene-1-carboxylate. 2-Succinyl-5-enolpyruvyl-6-hydroxy-3-cyclohexene-1-carboxylate <=> (1R,6R)-6-Hydroxy-2-succinylcyclohexa-2,4-diene-1-carboxylate + Pyruvate (R08166, EC 4.2.99.20). Catalysed by 2-succinyl-6-hydroxy-2,4-cyclohexadiene-1-carboxylate synthase: menH (VIBNI_A2413).
Step 4: (1R,6R)-6-Hydroxy-2-succinylcyclohexa-2,4-diene-1-carboxylate <=> 2-Succinylbenzoate. 2-Succinylbenzoate + H2O <=> (1R,6R)-6-Hydroxy-2-succinylcyclohexa-2,4-diene-1-carboxylate (R04031, EC 4.2.1.113). Catalysed by o-succinylbenzoate synthase: menC (VIBNI_A2411).
Step 5: 2-Succinylbenzoate <=> 2-Succinylbenzoyl-CoA. ATP + 2-Succinylbenzoate + CoA <=> AMP + Diphosphate + 2-Succinylbenzoyl-CoA (R04030, EC 6.2.1.26). Catalysed by o-succinylbenzoate---CoA ligase: VIBNI_A2410.
Step 6: 2-Succinylbenzoyl-CoA <=> 1,4-Dihydroxy-2-naphthoyl-CoA. 2-Succinylbenzoyl-CoA <=> 1,4-Dihydroxy-2-naphthoyl-CoA + H2O (R07263, EC 4.1.3.36). Catalysed by naphthoate synthase: menB (VIBNI_A2412).
Step 7: 1,4-Dihydroxy-2-naphthoyl-CoA <=> 1,4-Dihydroxy-2-naphthoate. 1,4-Dihydroxy-2-naphthoyl-CoA + H2O <=> 1,4-Dihydroxy-2-naphthoate + CoA (R07262, EC 3.1.2.28). Catalysed by 1,4-dihydroxy-2-naphthoyl-CoA hydrolase: ybdB (VIBNI_B1089).
Step 8: 1,4-Dihydroxy-2-naphthoate + all-trans-Polyprenyl diphosphate <=> Demethylmenaquinol. all-trans-Polyprenyl diphosphate + 1,4-Dihydroxy-2-naphthoate <=> Demethylmenaquinol + Diphosphate + CO2 (R10757, EC 2.5.1.74). Catalysed by 1,4-dihydroxy-2-naphthoate polyprenyltransferase: menA (VIBNI_A3609).
Step 9: Demethylmenaquinol <=> Menaquinol. Demethylmenaquinol + S-Adenosyl-L-methionine <=> Menaquinol + S-Adenosyl-L-homocysteine (R09736, EC 2.1.1.163). Catalysed by demethylmenaquinone methyltransferase / 2-methoxy-6-polyprenyl-1,4-benzoquinol methylase: ubiE (VIBNI_A3416).

## Ubiquinone biosynthesis, prokaryotes, chorismate (+ polyprenyl-PP) => ubiquinol (module M00117, complete in this genome)
Step 1: Chorismate <=> 4-Hydroxybenzoate. 4-Hydroxybenzoate + Pyruvate <=> Chorismate (R01302, EC 4.1.3.40). Catalysed by chorismate lyase: VIBNI_A3731.
Step 2: 4-Hydroxybenzoate + all-trans-Polyprenyl diphosphate <=> 4-Hydroxy-3-polyprenylbenzoate. all-trans-Polyprenyl diphosphate + 4-Hydroxybenzoate <=> 4-Hydroxy-3-polyprenylbenzoate + Diphosphate (R05000, EC 2.5.1.39). Catalysed by 4-hydroxybenzoate polyprenyltransferase: ubiA (VIBNI_A3730).
Step 3: 4-Hydroxy-3-polyprenylbenzoate <=> 2-Polyprenylphenol. 2-Polyprenylphenol + CO2 <=> 4-Hydroxy-3-polyprenylbenzoate (R04985, EC 4.1.1.98). Catalysed by 4-hydroxy-3-polyprenylbenzoate decarboxylase: ubiD (VIBNI_A3783); flavin prenyltransferase: ubiX (VIBNI_A3058).
Step 4: 2-Polyprenylphenol <=> 2-Polyprenyl-6-hydroxyphenol. 2-Polyprenylphenol + NADPH + H+ + Oxygen <=> 2-Polyprenyl-6-hydroxyphenol + NADP+ + H2O (R08768, EC 1.14.13.240). Catalysed by 2-polyprenylphenol 6-hydroxylase: VIBNI_A0098.
Step 5: 2-Polyprenyl-6-hydroxyphenol <=> 2-Polyprenyl-6-methoxyphenol. 2-Polyprenyl-6-hydroxyphenol + S-Adenosyl-L-methionine <=> 2-Polyprenyl-6-methoxyphenol + S-Adenosyl-L-homocysteine (R08769, EC 2.1.1.222). Catalysed by 2-polyprenyl-6-hydroxyphenyl methylase / 3-demethylubiquinone-9 3-methyltransferase: ubiG (VIBNI_A2052).
Step 6: 2-Polyprenyl-6-methoxyphenol <=> 2-Methoxy-6-all-trans-polyprenyl-1,4-benzoquinol. 2-Polyprenyl-6-methoxyphenol + Oxygen <=> 2-Methoxy-6-all-trans-polyprenyl-1,4-benzoquinol + H2O (R12658, EC 1.14.13.-). Catalysed by 2-octaprenyl-6-methoxyphenol hydroxylase: ubiH (VIBNI_A0097).
Step 7: 2-Methoxy-6-all-trans-polyprenyl-1,4-benzoquinol <=> 5-Methoxy-2-methyl-3-(all-trans-polyprenyl)benzene-1,4-diol. S-Adenosyl-L-methionine + 2-Methoxy-6-all-trans-polyprenyl-1,4-benzoquinol <=> S-Adenosyl-L-homocysteine + 5-Methoxy-2-methyl-3-(all-trans-polyprenyl)benzene-1,4-diol (R09737, EC 2.1.1.201). Catalysed by demethylmenaquinone methyltransferase / 2-methoxy-6-polyprenyl-1,4-benzoquinol methylase: ubiE.
Step 8: 5-Methoxy-2-methyl-3-(all-trans-polyprenyl)benzene-1,4-diol <=> 3-Demethylubiquinol. 5-Methoxy-2-methyl-3-(all-trans-polyprenyl)benzene-1,4-diol + Reduced acceptor + Oxygen <=> 3-Demethylubiquinol + Acceptor + H2O (R12067, EC 1.14.99.60). Catalysed by 3-demethoxyubiquinol 3-hydroxylase: ubiF (VIBNI_A2691).
Step 9: 3-Demethylubiquinol <=> Ubiquinol. S-Adenosyl-L-methionine + 3-Demethylubiquinol <=> S-Adenosyl-L-homocysteine + Ubiquinol (R12657, EC 2.1.1.64). Catalysed by 2-polyprenyl-6-hydroxyphenyl methylase / 3-demethylubiquinone-9 3-methyltransferase: ubiG.

## Deoxyribonucleotide biosynthesis, ADP/GDP/CDP/UDP => dATP/dGTP/dCTP/dUTP (module M00053, complete in this genome)
Step 1: ADP <=> dADP. dADP + Thioredoxin disulfide + H2O <=> Thioredoxin + ADP (R02017, EC 1.17.4.1). Catalysed by ribonucleoside-diphosphate reductase alpha chain: nrdA (VIBNI_A2053), rnr (VIBNI_B0190); ribonucleoside-diphosphate reductase beta chain: nrdB (VIBNI_A2054), Rrm2b (VIBNI_B0191).
Step 2: dADP <=> dATP. ATP + dADP <=> ADP + dATP (R01137, EC 2.7.4.6). Catalysed by nucleoside-diphosphate kinase: ndk (VIBNI_A2779).
Step 3: New starting compound: GDP <=> dGDP. dGDP + Thioredoxin disulfide + H2O <=> GDP + Thioredoxin (R02019, EC 1.17.4.1). Catalysed by ribonucleoside-diphosphate reductase alpha chain: nrdA, rnr; ribonucleoside-diphosphate reductase beta chain: nrdB, Rrm2b.
Step 4: dGDP <=> dGTP. ATP + dGDP <=> ADP + dGTP (R01857, EC 2.7.4.6). Catalysed by nucleoside-diphosphate kinase: ndk.
Step 5: New starting compound: CDP <=> dCDP. dCDP + Thioredoxin disulfide + H2O <=> Thioredoxin + CDP (R02024, EC 1.17.4.1). Catalysed by ribonucleoside-diphosphate reductase alpha chain: nrdA, rnr; ribonucleoside-diphosphate reductase beta chain: nrdB, Rrm2b.
Step 6: dCDP <=> dCTP. ATP + dCDP <=> ADP + dCTP (R02326, EC 2.7.4.6). Catalysed by nucleoside-diphosphate kinase: ndk.
Step 7: New starting compound: UDP <=> dUDP. dUDP + Thioredoxin disulfide + H2O <=> Thioredoxin + UDP (R02018, EC 1.17.4.1). Catalysed by ribonucleoside-diphosphate reductase alpha chain: nrdA, rnr; ribonucleoside-diphosphate reductase beta chain: nrdB, Rrm2b.
Step 8: dUDP <=> dUTP. ATP + dUDP <=> ADP + dUTP (R02331, EC 2.7.4.6). Catalysed by nucleoside-diphosphate kinase: ndk.

## Gluconeogenesis, oxaloacetate => fructose-6P (module M00003, complete in this genome)
Step 1: Oxaloacetate <=> Phosphoenolpyruvate. ATP + Oxaloacetate <=> ADP + Phosphoenolpyruvate + CO2 (R00341, EC 4.1.1.49). Catalysed by phosphoenolpyruvate carboxykinase (ATP): pck (VIBNI_A3383).
Step 2: Phosphoenolpyruvate <=> 2-Phospho-D-glycerate. Reaction R00658 (eno), as in step 9 of module M00001.
Step 3: 2-Phospho-D-glycerate <=> 3-Phospho-D-glycerate. Reaction R01518 (gpmI, VIBNI_B0514), as in step 8 of module M00001.
Step 4: 3-Phospho-D-glycerate <=> 3-Phospho-D-glyceroyl phosphate. Reaction R01512 (pgk), as in step 7 of module M00001.
Step 5: 3-Phospho-D-glyceroyl phosphate <=> D-Glyceraldehyde 3-phosphate. Reaction R01061 (gapA, VIBNI_A1515), as in step 6 of module M00001.
Step 6: D-Glyceraldehyde 3-phosphate <=> Glycerone phosphate. Reaction R01015 (tpiA), as in step 5 of module M00001.
Step 7: Glycerone phosphate + D-Glyceraldehyde 3-phosphate <=> D-Fructose 1,6-bisphosphate. Reaction R01068 (fbaA, VIBNI_A0481, VIBNI_A2162), as in step 4 of module M00001.
Step 8: D-Fructose 1,6-bisphosphate <=> D-Fructose 6-phosphate. D-Fructose 1,6-bisphosphate + H2O <=> D-Fructose 6-phosphate + Orthophosphate (R00762, EC 3.1.3.11). Catalysed by fructose-1,6-bisphosphatase II: glpX (VIBNI_A3612); fructose-1,6-bisphosphatase I: fbp (VIBNI_A3060).

## Ubiquinone biosynthesis, O2-independent, prokaryotes, chorismate (+ polyprenyl-PP) => ubiquinol (module M00989, complete in this genome)
Step 1: Chorismate <=> 4-Hydroxybenzoate. Reaction R01302 (VIBNI_A3731), as in step 1 of module M00117.
Step 2: 4-Hydroxybenzoate + all-trans-Polyprenyl diphosphate <=> 4-Hydroxy-3-polyprenylbenzoate. Reaction R05000 (ubiA), as in step 2 of module M00117.
Step 3: 4-Hydroxy-3-polyprenylbenzoate <=> 2-Polyprenylphenol. Reaction R04985 (ubiD, ubiX), as in step 3 of module M00117.
Step 4: 2-Polyprenylphenol <=> 2-Polyprenyl-6-hydroxyphenol. 2-Polyprenylphenol + Prephenate + Acceptor <=> 2-Polyprenyl-6-hydroxyphenol + Phenylpyruvate + CO2 + Reduced acceptor (R13439, EC 1.97.1.15). Catalysed by 2-(all-trans-polyprenyl)phenol 6-hydroxylase (prephenate) UbiU: VIBNI_A0430; 2-(all-trans-polyprenyl)phenol 6-hydroxylase (prephenate) UbiV: VIBNI_A0429.
Step 5: 2-Polyprenyl-6-hydroxyphenol <=> 2-Polyprenyl-6-methoxyphenol. Reaction R08769 (ubiG), as in step 5 of module M00117.
Step 6: 2-Polyprenyl-6-methoxyphenol <=> 2-Methoxy-6-all-trans-polyprenyl-1,4-benzoquinol. 2-Polyprenyl-6-methoxyphenol + Prephenate + Acceptor <=> 2-Methoxy-6-all-trans-polyprenyl-1,4-benzoquinol + Phenylpyruvate + CO2 + Reduced acceptor (R13440, EC 1.97.1.15). Catalysed by 2-(all-trans-polyprenyl)phenol 6-hydroxylase (prephenate) UbiU: VIBNI_A0430; 2-(all-trans-polyprenyl)phenol 6-hydroxylase (prephenate) UbiV: VIBNI_A0429.
Step 7: 2-Methoxy-6-all-trans-polyprenyl-1,4-benzoquinol <=> 5-Methoxy-2-methyl-3-(all-trans-polyprenyl)benzene-1,4-diol. Reaction R09737 (ubiE), as in step 7 of module M00117.
Step 8: 5-Methoxy-2-methyl-3-(all-trans-polyprenyl)benzene-1,4-diol <=> 3-Demethylubiquinol. 5-Methoxy-2-methyl-3-(all-trans-polyprenyl)benzene-1,4-diol + Prephenate + Acceptor <=> 3-Demethylubiquinol + Phenylpyruvate + CO2 + Reduced acceptor (R13441, EC 1.97.1.15). Catalysed by 2-(all-trans-polyprenyl)phenol 6-hydroxylase (prephenate) UbiU: VIBNI_A0430; 2-(all-trans-polyprenyl)phenol 6-hydroxylase (prephenate) UbiV: VIBNI_A0429.
Step 9: 3-Demethylubiquinol <=> Ubiquinol. Reaction R12657 (ubiG), as in step 9 of module M00117.

## Shikimate pathway, phosphoenolpyruvate + erythrose-4P => chorismate (module M00022, complete in this genome)
Step 1: Phosphoenolpyruvate + D-Erythrose 4-phosphate <=> 2-Dehydro-3-deoxy-D-arabino-heptonate 7-phosphate. Phosphoenolpyruvate + D-Erythrose 4-phosphate + H2O <=> 2-Dehydro-3-deoxy-D-arabino-heptonate 7-phosphate + Orthophosphate (R01826, EC 2.5.1.54). Catalysed by 3-deoxy-7-phosphoheptulonate synthase: aroF (VIBNI_A0374), aroH (VIBNI_A1802), aroH (VIBNI_B0620), aroG (VIBNI_B2053).
Step 2: 2-Dehydro-3-deoxy-D-arabino-heptonate 7-phosphate <=> 3-Dehydroquinate. 2-Dehydro-3-deoxy-D-arabino-heptonate 7-phosphate <=> 3-Dehydroquinate + Orthophosphate (R03083, EC 4.2.3.4). Catalysed by 3-dehydroquinate synthase: aroB (VIBNI_A3579).
Step 3: 3-Dehydroquinate <=> 3-Dehydroshikimate. 3-Dehydroquinate <=> 3-Dehydroshikimate + H2O (R03084, EC 4.2.1.10). Catalysed by 3-dehydroquinate dehydratase II: aroQ (VIBNI_A3301).
Step 4: 3-Dehydroshikimate <=> Shikimate. Shikimate + NADP+ <=> 3-Dehydroshikimate + NADPH + H+ (R02413, EC 1.1.1.25). Catalysed by shikimate dehydrogenase: aroE (VIBNI_A3827).
Step 5: Shikimate <=> Shikimate 3-phosphate. ATP + Shikimate <=> ADP + Shikimate 3-phosphate (R02412, EC 2.7.1.71). Catalysed by shikimate kinase: aroK (VIBNI_A3580).
Step 6: Shikimate 3-phosphate <=> 5-O-(1-Carboxyvinyl)-3-phosphoshikimate. Phosphoenolpyruvate + Shikimate 3-phosphate <=> Orthophosphate + 5-O-(1-Carboxyvinyl)-3-phosphoshikimate (R03460, EC 2.5.1.19). Catalysed by 3-phosphoshikimate 1-carboxyvinyltransferase: aroA (VIBNI_A2123).
Step 7: 5-O-(1-Carboxyvinyl)-3-phosphoshikimate <=> Chorismate. 5-O-(1-Carboxyvinyl)-3-phosphoshikimate <=> Chorismate + Orthophosphate (R01714, EC 4.2.3.5). Catalysed by chorismate synthase: aroC (VIBNI_A0772).

## Pyridoxal phosphate biosynthesis, erythrose-4P => pyridoxal-P (module M00124, complete in this genome)
Step 1: D-Erythrose 4-phosphate <=> 4-Phospho-D-erythronate. D-Erythrose 4-phosphate + NAD+ + H2O <=> 4-Phospho-D-erythronate + NADH + H+ (R01825, EC 1.2.1.72). Catalysed by D-erythrose 4-phosphate dehydrogenase: epd (VIBNI_A0084).
Step 2: 4-Phospho-D-erythronate <=> 2-Oxo-3-hydroxy-4-phosphobutanoate. 4-Phospho-D-erythronate + NAD+ <=> 2-Oxo-3-hydroxy-4-phosphobutanoate + NADH + H+ (R04210, EC 1.1.1.290). Catalysed by erythronate-4-phosphate dehydrogenase: pdxB (VIBNI_A0800).
Step 3: 2-Oxo-3-hydroxy-4-phosphobutanoate <=> O-Phospho-4-hydroxy-L-threonine. O-Phospho-4-hydroxy-L-threonine + 2-Oxoglutarate <=> 2-Oxo-3-hydroxy-4-phosphobutanoate + L-Glutamate (R05085, EC 2.6.1.52). Catalysed by phosphoserine aminotransferase: serC (VIBNI_A0861), serC (VIBNI_A1128).
Step 4: O-Phospho-4-hydroxy-L-threonine <=> 2-Amino-3-oxo-4-phosphonooxybutyrate. O-Phospho-4-hydroxy-L-threonine + NAD+ <=> 2-Amino-3-oxo-4-phosphonooxybutyrate + NADH + H+ (R05681, EC 1.1.1.262). Catalysed by 4-hydroxythreonine-4-phosphate dehydrogenase: VIBNI_A2747, pdxA (VIBNI_A2917).
Step 5: 2-Amino-3-oxo-4-phosphonooxybutyrate <=> 3-Amino-2-oxopropyl phosphate. 2-Amino-3-oxo-4-phosphonooxybutyrate <=> 3-Amino-2-oxopropyl phosphate + CO2 (R07406, EC 1.1.1.262). Catalysed by 4-hydroxythreonine-4-phosphate dehydrogenase: VIBNI_A2747, pdxA.
Step 6: 3-Amino-2-oxopropyl phosphate <=> Pyridoxine phosphate. 3-Amino-2-oxopropyl phosphate + 1-Deoxy-D-xylulose 5-phosphate <=> Pyridoxine phosphate + Orthophosphate + 2 H2O (R05838, EC 2.6.99.2). Catalysed by pyridoxine 5-phosphate synthase: pdxJ (VIBNI_A0117).
Step 7: Pyridoxine phosphate <=> Pyridoxal phosphate. Pyridoxine phosphate + Oxygen <=> Hydrogen peroxide + Pyridoxal phosphate (R00278, EC 1.4.3.5). Catalysed by pyridoxamine 5'-phosphate oxidase: pdxH (VIBNI_B0028).

## UDP-MurNAc biosynthesis, Fru-6P => UDP-MurNAc (module M00995, complete in this genome)
Step 1: D-Fructose 6-phosphate <=> D-Glucosamine 6-phosphate. L-Glutamine + D-Fructose 6-phosphate <=> L-Glutamate + D-Glucosamine 6-phosphate (R00768, EC 2.6.1.16). Catalysed by glutamine---fructose-6-phosphate transaminase (isomerizing): glmS (VIBNI_A2882).
Step 2: D-Glucosamine 6-phosphate <=> alpha-D-Glucosamine 1-phosphate. alpha-D-Glucosamine 1-phosphate <=> D-Glucosamine 6-phosphate (R02060, EC 5.4.2.10). Catalysed by phosphoglucosamine mutase: glmM (VIBNI_A2801).
Step 3: alpha-D-Glucosamine 1-phosphate <=> N-Acetyl-alpha-D-glucosamine 1-phosphate. Acetyl-CoA + alpha-D-Glucosamine 1-phosphate <=> CoA + N-Acetyl-alpha-D-glucosamine 1-phosphate (R05332, EC 2.3.1.157). Catalysed by bifunctional UDP-N-acetylglucosamine pyrophosphorylase / glucosamine-1-phosphate N-acetyltransferase: glmU (VIBNI_A3859).
Step 4: N-Acetyl-alpha-D-glucosamine 1-phosphate <=> UDP-N-acetyl-alpha-D-glucosamine. UTP + N-Acetyl-alpha-D-glucosamine 1-phosphate <=> Diphosphate + UDP-N-acetyl-alpha-D-glucosamine (R00416, EC 2.7.7.23). Catalysed by bifunctional UDP-N-acetylglucosamine pyrophosphorylase / glucosamine-1-phosphate N-acetyltransferase: glmU.
Step 5: UDP-N-acetyl-alpha-D-glucosamine <=> UDP-N-acetyl-3-(1-carboxyvinyl)-D-glucosamine. Phosphoenolpyruvate + UDP-N-acetyl-alpha-D-glucosamine <=> UDP-N-acetyl-3-(1-carboxyvinyl)-D-glucosamine + Orthophosphate (R00660, EC 2.5.1.7). Catalysed by UDP-N-acetylglucosamine 1-carboxyvinyltransferase: murA (VIBNI_A2964), murA (VIBNI_A3663).
Step 6: UDP-N-acetyl-3-(1-carboxyvinyl)-D-glucosamine <=> UDP-N-acetylmuramate. UDP-N-acetylmuramate + NAD+ <=> UDP-N-acetyl-3-(1-carboxyvinyl)-D-glucosamine + NADH + H+ (R03191, EC 1.3.1.98). Catalysed by UDP-N-acetylmuramate dehydrogenase: murB (VIBNI_A3337). Alternatively: UDP-N-acetylmuramate + NADP+ <=> UDP-N-acetyl-3-(1-carboxyvinyl)-D-glucosamine + NADPH + H+ (R03192, EC 1.3.1.98). Catalysed by UDP-N-acetylmuramate dehydrogenase: murB.

## Methylcitrate cycle (module M00982, complete in this genome)
Step 1: Oxaloacetate + Propanoyl-CoA <=> 2-Methylcitrate. 2-Methylcitrate + CoA <=> Propanoyl-CoA + Oxaloacetate + H2O (R00931, EC 2.3.3.5). Catalysed by 2-methylcitrate synthase: prpC.
Step 2: 2-Methylcitrate <=> 2-Methyl-trans-aconitate. Reaction R11263. No gene is listed for this step.
Step 3: 2-Methyl-trans-aconitate <=> (Z)-But-2-ene-1,2,3-tricarboxylate. Reaction R11264. No gene is listed for this step.
- Alternative to steps 2-3: 2-Methylcitrate <=> (Z)-But-2-ene-1,2,3-tricarboxylate. 2-Methylcitrate <=> (Z)-But-2-ene-1,2,3-tricarboxylate + H2O (R04424, EC 4.2.1.79). Catalysed by 2-methylcitrate dehydratase: prpD (VIBNI_A1830), VIBNI_B0519.
Step 4: (Z)-But-2-ene-1,2,3-tricarboxylate <=> (2S,3R)-3-Hydroxybutane-1,2,3-tricarboxylate. (2S,3R)-3-Hydroxybutane-1,2,3-tricarboxylate <=> (Z)-But-2-ene-1,2,3-tricarboxylate + H2O (R04425, EC 4.2.1.99). Catalysed by aconitate hydratase 2 / 2-methylisocitrate dehydratase: acnB.
Step 5: (2S,3R)-3-Hydroxybutane-1,2,3-tricarboxylate <=> Succinate. (2S,3R)-3-Hydroxybutane-1,2,3-tricarboxylate <=> Pyruvate + Succinate (R00409, EC 4.1.3.30). Catalysed by isocitrate/methylisocitrate lyase: aceA (VIBNI_A1521); methylisocitrate lyase: prpB (VIBNI_A1832).
Step 6: Succinate <=> Fumarate. Reaction R02164 (sdhA, sdhB, sdhC, sdhD, frdA, frdB, frdC, frdD), as in step 8 of module M00009.
Step 7: Fumarate <=> (S)-Malate. Reaction R01082 (VIBNI_A1980, fumC1), as in step 9 of module M00009.
Step 8: (S)-Malate <=> Oxaloacetate. Reaction R00342 (mdh), as in step 10 of module M00009.

## Tryptophan biosynthesis, chorismate => tryptophan (module M00023, complete in this genome)
Step 1: Chorismate <=> Anthranilate. Chorismate + Ammonia <=> Anthranilate + Pyruvate + H2O (R00985, EC 4.1.3.27). Catalysed by anthranilate synthase component I: trpE (VIBNI_A1276); anthranilate synthase component II: trpG (VIBNI_A1275). Alternatively: Chorismate + L-Glutamine <=> Anthranilate + Pyruvate + L-Glutamate (R00986, EC 4.1.3.27). Catalysed by anthranilate synthase component I: trpE; anthranilate synthase component II: trpG.
Step 2: Anthranilate <=> N-(5-Phospho-D-ribosyl)anthranilate. N-(5-Phospho-D-ribosyl)anthranilate + Diphosphate <=> Anthranilate + 5-Phospho-alpha-D-ribose 1-diphosphate (R01073, EC 2.4.2.18). Catalysed by anthranilate phosphoribosyltransferase: trpD (VIBNI_A1274).
Step 3: N-(5-Phospho-D-ribosyl)anthranilate <=> 1-(2-Carboxyphenylamino)-1-deoxy-D-ribulose 5-phosphate (R03509, EC 5.3.1.24). Catalysed by indole-3-glycerol phosphate synthase / phosphoribosylanthranilate isomerase: trpC (VIBNI_A1273).
Step 4: 1-(2-Carboxyphenylamino)-1-deoxy-D-ribulose 5-phosphate <=> Indoleglycerol phosphate. 1-(2-Carboxyphenylamino)-1-deoxy-D-ribulose 5-phosphate <=> Indoleglycerol phosphate + CO2 + H2O (R03508, EC 4.1.1.48). Catalysed by indole-3-glycerol phosphate synthase / phosphoribosylanthranilate isomerase: trpC.
Step 5: Indoleglycerol phosphate <=> L-Tryptophan. L-Serine + Indoleglycerol phosphate <=> L-Tryptophan + D-Glyceraldehyde 3-phosphate + H2O (R02722, EC 4.2.1.20). Catalysed by tryptophan synthase alpha chain: trpA (VIBNI_A1271); tryptophan synthase beta chain: trpB (VIBNI_A1272).

## De novo pyrimidine biosynthesis, glutamine (+ PRPP) => UMP (module M00051, complete in this genome)
Step 1: L-Glutamine <=> Carbamoyl phosphate. 2 ATP + L-Glutamine + HCO3- + H2O <=> 2 ADP + Orthophosphate + L-Glutamate + Carbamoyl phosphate (R00575, EC 6.3.5.5). Catalysed by carbamoyl-phosphate synthase large subunit: carB (VIBNI_A0240); carbamoyl-phosphate synthase small subunit: carA (VIBNI_A0239).
Step 2: Carbamoyl phosphate <=> N-Carbamoyl-L-aspartate. Carbamoyl phosphate + L-Aspartate <=> Orthophosphate + N-Carbamoyl-L-aspartate (R01397, EC 2.1.3.2). Catalysed by aspartate carbamoyltransferase catalytic subunit: pyrB (VIBNI_A3125); aspartate carbamoyltransferase regulatory subunit: pyrI (VIBNI_A3126).
Step 3: N-Carbamoyl-L-aspartate <=> (S)-Dihydroorotate. (S)-Dihydroorotate + H2O <=> N-Carbamoyl-L-aspartate (R01993, EC 3.5.2.3). Catalysed by dihydroorotase: pyrC (VIBNI_B0848), VIBNI_B1228.
Step 4: (S)-Dihydroorotate <=> Orotate. (S)-Dihydroorotate + Quinone <=> Orotate + Hydroquinone (R01868, EC 1.3.5.2). Catalysed by dihydroorotate dehydrogenase: VIBNI_A1332, pyrD (VIBNI_A1787).
Step 5: Orotate + 5-Phospho-alpha-D-ribose 1-diphosphate <=> Orotidine 5'-phosphate. Orotidine 5'-phosphate + Diphosphate <=> Orotate + 5-Phospho-alpha-D-ribose 1-diphosphate (R01870, EC 2.4.2.10). Catalysed by orotate phosphoribosyltransferase: pyrE (VIBNI_A3704).
Step 6: Orotidine 5'-phosphate <=> UMP. Orotidine 5'-phosphate <=> UMP + CO2 (R00965, EC 4.1.1.23). Catalysed by orotidine-5'-phosphate decarboxylase: pyrF (VIBNI_A2330).

## Glyoxylate cycle (module M00012, complete in this genome)
Step 1: Acetyl-CoA + Oxaloacetate <=> Citrate. Reaction R00351 (gltA, prpC), as in step 1 of module M00009.
Step 2: Citrate <=> cis-Aconitate. Reaction R01325 (acnB), as in step 2 of module M00009.
Step 3: cis-Aconitate <=> Isocitrate. Reaction R01900 (acnB), as in step 2 of module M00009.
Step 4: Isocitrate <=> Glyoxylate. Isocitrate <=> Succinate + Glyoxylate (R00479, EC 4.1.3.1). Catalysed by isocitrate/methylisocitrate lyase: aceA.
Step 5: Acetyl-CoA + Glyoxylate <=> (S)-Malate. (S)-Malate + CoA <=> Acetyl-CoA + H2O + Glyoxylate (R00472, EC 2.3.3.9). Catalysed by malate synthase: glcB (VIBNI_A1520), aceB (VIBNI_B1440).
Step 6: (S)-Malate <=> Oxaloacetate. Reaction R00342 (mdh), as in step 10 of module M00009.

## Adenine ribonucleotide degradation, AMP => Urate (module M00958, complete in this genome)
Step 1: AMP <=> IMP. Reaction R00181. No gene is listed for this step.
Step 2: IMP <=> Inosine. IMP + H2O <=> Inosine + Orthophosphate (R01126, EC 3.1.3.5). Catalysed by 5'-nucleotidase: VIBNI_B1186; 5'/3'-nucleotidase: surE (VIBNI_A0134); 5'-nucleotidase / UDP-sugar diphosphatase: VIBNI_B0864.
Step 3: From the substrate of step 1: AMP <=> Adenosine. AMP + H2O <=> Adenosine + Orthophosphate (R00183, EC 3.1.3.5). Catalysed by 5'-nucleotidase: VIBNI_B1186; 5'/3'-nucleotidase: surE; 5'-nucleotidase / UDP-sugar diphosphatase: VIBNI_B0864.
Step 4: Adenosine <=> Inosine. Adenosine + H2O <=> Inosine + Ammonia (R01560, EC 3.5.4.4). Catalysed by adenosine deaminase: add (VIBNI_A3483); purine-nucleoside/S-methyl-5'-thioadenosine phosphorylase / adenosine deaminase: VIBNI_A0387.
Step 5: Inosine <=> Hypoxanthine. Inosine + Orthophosphate <=> Hypoxanthine + alpha-D-Ribose 1-phosphate (R01863, EC 2.4.2.1). Catalysed by purine-nucleoside phosphorylase: deoD (VIBNI_A0496), deoD (VIBNI_B1755); purine-nucleoside/S-methyl-5'-thioadenosine phosphorylase / adenosine deaminase: VIBNI_A0387; purine/pyrimidine-nucleoside phosphorylase: VIBNI_B1549.
Step 6: Hypoxanthine <=> Xanthine. Hypoxanthine + NAD+ + H2O <=> Xanthine + NADH + H+ (R01768, EC 1.17.1.4). Catalysed by xanthine dehydrogenase small subunit: xdhA (VIBNI_B1481); xanthine dehydrogenase large subunit: xdhB (VIBNI_B1482).
Step 7: Xanthine <=> Urate. Xanthine + NAD+ + H2O <=> Urate + NADH + H+ (R02103, EC 1.17.1.4). Catalysed by xanthine dehydrogenase small subunit: xdhA; xanthine dehydrogenase large subunit: xdhB.

## Ornithine biosynthesis, glutamate => ornithine (module M00028, complete in this genome)
Step 1: L-Glutamate <=> N-Acetyl-L-glutamate. Acetyl-CoA + L-Glutamate <=> CoA + N-Acetyl-L-glutamate (R00259, EC 2.3.1.1). Catalysed by argininosuccinate lyase / amino-acid N-acetyltransferase: argHA (VIBNI_A3591); amino-acid N-acetyltransferase: argA (VIBNI_A0548).
Step 2: N-Acetyl-L-glutamate <=> N-Acetyl-L-glutamate 5-phosphate. ATP + N-Acetyl-L-glutamate <=> ADP + N-Acetyl-L-glutamate 5-phosphate (R02649, EC 2.7.2.8). Catalysed by acetylglutamate kinase: argB (VIBNI_A3593).
Step 3: N-Acetyl-L-glutamate 5-phosphate <=> N-Acetyl-L-glutamate 5-semialdehyde. N-Acetyl-L-glutamate 5-semialdehyde + Orthophosphate + NADP+ <=> N-Acetyl-L-glutamate 5-phosphate + NADPH + H+ (R03443, EC 1.2.1.38). Catalysed by N-acetyl-gamma-glutamyl-phosphate reductase: argC (VIBNI_A3594).
Step 4: N-Acetyl-L-glutamate 5-semialdehyde <=> N-Acetylornithine. N-Acetylornithine + 2-Oxoglutarate <=> N-Acetyl-L-glutamate 5-semialdehyde + L-Glutamate (R02283, EC 2.6.1.11). Catalysed by acetylornithine/N-succinyldiaminopimelate aminotransferase: aruC.
Step 5: N-Acetylornithine <=> L-Ornithine. N-Acetylornithine + H2O <=> Acetate + L-Ornithine (R00669, EC 3.5.1.16). Catalysed by acetylornithine deacetylase: argE (VIBNI_A3595).

## Guanine ribonucleotide biosynthesis, IMP => GDP,GTP (module M00050, complete in this genome)
Step 1: IMP <=> Xanthosine 5'-phosphate. IMP + NAD+ + H2O <=> Xanthosine 5'-phosphate + NADH + H+ (R01130, EC 1.1.1.205). Catalysed by IMP dehydrogenase: guaB (VIBNI_A2768).
Step 2: Xanthosine 5'-phosphate <=> GMP. ATP + Xanthosine 5'-phosphate + Ammonia <=> AMP + Diphosphate + GMP (R01230, EC 6.3.5.2). Catalysed by GMP synthase (glutamine-hydrolysing): VIBNI_A0864, guaA (VIBNI_A2767). Alternatively: ATP + Xanthosine 5'-phosphate + L-Glutamine + H2O <=> AMP + Diphosphate + GMP + L-Glutamate (R01231, EC 6.3.5.2). Catalysed by GMP synthase (glutamine-hydrolysing): VIBNI_A0864, guaA.
Step 3: GMP <=> GDP. ATP + GMP <=> ADP + GDP (R00332, EC 2.7.4.8). Catalysed by guanylate kinase: gmk (VIBNI_A3710).
Step 4: GDP <=> GTP. ATP + GDP <=> ADP + GTP (R00330, EC 2.7.4.6). Catalysed by nucleoside-diphosphate kinase: ndk.

## Pyrimidine ribonucleotide biosynthesis, UMP => UDP/UTP,CDP/CTP (module M00052, complete in this genome)
Step 1: UMP <=> UDP. ATP + UMP <=> ADP + UDP (R00158, EC 2.7.4.22). Catalysed by uridylate kinase: pyrH (VIBNI_A2502).
Step 2: UDP <=> UTP. ATP + UDP <=> ADP + UTP (R00156, EC 2.7.4.6). Catalysed by nucleoside-diphosphate kinase: ndk.
Step 3: UTP <=> CTP. ATP + UTP + Ammonia <=> ADP + Orthophosphate + CTP (R00571, EC 6.3.4.2). Catalysed by CTP synthase: pyrG (VIBNI_A0128). Alternatively: ATP + UTP + L-Glutamine + H2O <=> ADP + Orthophosphate + CTP + L-Glutamate (R00573, EC 6.3.4.2). Catalysed by CTP synthase: pyrG.
Step 4: CTP <=> CDP. ATP + CDP <=> ADP + CTP (R00570, EC 2.7.4.6). Catalysed by nucleoside-diphosphate kinase: ndk.

## Glucuronate degradation, glucuronate => pyruvate + glyceraldehyde-3P (module M00061, complete in this genome)
Step 1: D-Glucuronate <=> D-Fructuronate (R01482, EC 5.3.1.12). Catalysed by glucuronate isomerase: uxaC (VIBNI_B2062).
Step 2: D-Fructuronate <=> D-Mannonate. D-Mannonate + NAD+ <=> D-Fructuronate + NADH + H+ (R02454, EC 1.1.1.57). Catalysed by fructuronate reductase: uxuB (VIBNI_B2063).
Step 3: D-Mannonate <=> 2-Dehydro-3-deoxy-D-gluconate. D-Mannonate <=> 2-Dehydro-3-deoxy-D-gluconate + H2O (R05606, EC 4.2.1.8). Catalysed by mannonate dehydratase: uxuA (VIBNI_A1198), uxuA (VIBNI_B2068).
Step 4: 2-Dehydro-3-deoxy-D-gluconate <=> 2-Dehydro-3-deoxy-6-phospho-D-gluconate. ATP + 2-Dehydro-3-deoxy-D-gluconate <=> ADP + 2-Dehydro-3-deoxy-6-phospho-D-gluconate (R01541, EC 2.7.1.45). Catalysed by 2-dehydro-3-deoxygluconokinase: kdgK (VIBNI_B2051).
Step 5: 2-Dehydro-3-deoxy-6-phospho-D-gluconate <=> Pyruvate + D-Glyceraldehyde 3-phosphate. 2-Dehydro-3-deoxy-6-phospho-D-gluconate <=> D-Glyceraldehyde 3-phosphate + Pyruvate (R05605, EC 4.1.2.14). Catalysed by 2-dehydro-3-deoxyphosphogluconate aldolase / (4S)-4-hydroxy-2-oxoglutarate aldolase: VIBNI_B0436, eda (VIBNI_B1783), eda (VIBNI_B2050).

## ADP-LDmanHep biosynthesis, sedoheptulose-7P => ADP-LDmanHep (module M00064, complete in this genome)
Step 1: Sedoheptulose 7-phosphate <=> D-glycero-beta-D-manno-Heptose 7-phosphate (R05645, EC 5.3.1.28). Catalysed by D-sedoheptulose 7-phosphate isomerase: gmhA (VIBNI_A2473).
Step 2: D-glycero-beta-D-manno-Heptose 7-phosphate <=> D-glycero-beta-D-manno-Heptose 1,7-bisphosphate. ATP + D-glycero-beta-D-manno-Heptose 7-phosphate <=> ADP + D-glycero-beta-D-manno-Heptose 1,7-bisphosphate (R05646, EC 2.7.1.167). Catalysed by D-beta-D-heptose 7-phosphate kinase / D-beta-D-heptose 1-phosphate adenosyltransferase: hldE (VIBNI_A0195).
Step 3: D-glycero-beta-D-manno-Heptose 1,7-bisphosphate <=> D-glycero-beta-D-manno-Heptose 1-phosphate. D-glycero-beta-D-manno-Heptose 1,7-bisphosphate + H2O <=> D-glycero-beta-D-manno-Heptose 1-phosphate + Orthophosphate (R05647, EC 3.1.3.82). Catalysed by D-glycero-D-manno-heptose 1,7-bisphosphate phosphatase: gmhB (VIBNI_A2731).
Step 4: D-glycero-beta-D-manno-Heptose 1-phosphate <=> ADP-D-glycero-beta-D-manno-heptose. ATP + D-glycero-beta-D-manno-Heptose 1-phosphate <=> Diphosphate + ADP-D-glycero-beta-D-manno-heptose (R05644, EC 2.7.7.70). Catalysed by D-beta-D-heptose 7-phosphate kinase / D-beta-D-heptose 1-phosphate adenosyltransferase: hldE.
Step 5: ADP-D-glycero-beta-D-manno-heptose <=> ADP-L-glycero-beta-D-manno-heptose (R05176, EC 5.1.3.20). Catalysed by ADP-L-glycero-D-manno-heptose 6-epimerase: hldD (VIBNI_A3684).

## Tyrosine degradation, tyrosine => homogentisate (module M00044, complete in this genome)
Step 1: L-Tyrosine <=> 3-(4-Hydroxyphenyl)pyruvate. L-Tyrosine + 2-Oxoglutarate <=> 3-(4-Hydroxyphenyl)pyruvate + L-Glutamate (R00734, EC 2.6.1.1, 2.6.1.57, 2.6.1.9). Catalysed by aspartate aminotransferase: tyrB (VIBNI_B1168); histidinol-phosphate aminotransferase: hisC; aromatic-amino-acid transaminase: aspC (VIBNI_A2010).
